BC (cumbof/muODE): aerobic respiration I (cytochrome c)
Organism: an organism or community that the file does not name
21 reactions and 12 genes.

1. quinone reductase (rxn05747_c0), EC 7.1.1.2
   H+ + NADH + Menaquinone 7 => NAD + mql7  (cytosol)
   Genes: CP022412_2_467

2. NADH:ubiquinone oxidoreductase (rxn06108_c0), EC 7.1.1.2
   H+ + NADH + Q => NAD + QH2  (cytosol)
   Genes: (CP022412_2_1359 and CP022412_2_1360 and CP022412_2_1365 and CP022412_2_1366 and (CP022412_2_1885 or CP022412_2_2290) and CP022412_2_2285 and CP022412_2_2286 and CP022412_2_2288 and CP022412_2_2289) or CP022412_2_467

3. NADH dehydrogenase (ubiquinone-8 & 3 protons) (periplasm) (rxn08972_c0), EC 7.1.1.2
   5 H+ [cytosol] + NADH [cytosol] + Ubiquinone-8 [cytosol] <=> NAD [cytosol] + 4 H+ [extracellular space] + Ubiquinol-8 [cytosol]
   Genes: CP022412_2_467

4. dihydronicotinamide adenine dinucleotide-coenzyme Q reductase (rxn08975_c0), EC 7.1.1.2
   H+ + NADH + Ubiquinone-8 => NAD + Ubiquinol-8  (cytosol)
   Genes: CP022412_2_467

5. Complex I dehydrogenase (rxn09523_c0), EC 7.1.1.2
   H+ + NADH + Ubiquinone-6 => NAD + Ubiquinol-6  (cytosol)
   Genes: CP022412_2_467

6. NADH dehydrogenase (menaquinone-7 & 4 protons) (rxn13727_c0), EC 7.1.1.2
   5 H+ [cytosol] + NADH [cytosol] + Menaquinone 7 [cytosol] => NAD [cytosol] + 4 H+ [extracellular space] + mql7 [cytosol]
   Genes: CP022412_2_467

7. NADH dehydrogenase (methylmenaquinone7 & no proton) (rxn13728_c0), EC 7.1.1.2
   H+ + NADH + methylmenaquinone 7 => NAD + methymenaquinol 7  (cytosol)
   Genes: CP022412_2_467

8. NADH dehydrogenase (methylmenaquinone-7 & 4 protons) (rxn13729_c0), EC 7.1.1.2
   5 H+ [cytosol] + NADH [cytosol] + methylmenaquinone 7 [cytosol] <=> NAD [cytosol] + 4 H+ [extracellular space] + methymenaquinol 7 [cytosol]
   Genes: CP022412_2_467

9. fumarate reductase (rxn08527_c0), EC 1.3.5.1
   Fumarate + Menaquinol 8 => Succinate + Menaquinone 8  (cytosol)
   Genes: CP022412_2_705

10. fumarate reductase complex (i.e. FRD, involved in anaerobic respiration, repressed in aerobic respiration) (rxn09272_c0), EC 1.3.5.1
   Succinate + Ubiquinone-8 => Fumarate + Ubiquinol-8  (cytosol)
   Genes: CP022412_2_705

11. fumarate reductase (rxn08528_c0), EC 1.3.5.1
   Fumarate + 2-Demethylmenaquinol 8 => Succinate + 2-Demethylmenaquinone 8  (cytosol)
   Genes: CP022412_2_705

12. Succinic dehydrogenase (rxn09417_c0), EC 1.3.5.1
   Succinate + Ubiquinone-6 => Fumarate + Ubiquinol-6  (cytosol)
   Genes: CP022412_2_705

13. fumarate reductase (rxn10619_c0), EC 1.3.5.1
   Fumarate + Menaquinol6 => Succinate + Menaquinone6  (cytosol)
   Genes: CP022412_2_705

14. succinate dehydrogenase (menaquinol 7:0 proton) (rxn13706_c0), EC 1.3.5.1
   Fumarate [cytosol] + mql7 [extracellular space] <=> Succinate [cytosol] + Menaquinone 7 [extracellular space]
   Genes: CP022412_2_705

15. succinate dehydrogenase (methylmenaquinol 7: 0proton) (rxn13707_c0), EC 1.3.5.1
   Fumarate [cytosol] + methymenaquinol 7 [extracellular space] => Succinate [cytosol] + methylmenaquinone 7 [extracellular space]
   Genes: CP022412_2_705

16. quinone reductase (rxn08976_c0), EC 7.1.1.2
   H+ + NADH + 2-Demethylmenaquinone 8 => NAD + 2-Demethylmenaquinol 8  (cytosol)
   Genes: CP022412_2_467

17. NADH dehydrogenase (demethylmenaquinone-8 & 3 protons) (periplasm) (rxn08974_c0), EC 7.1.1.2
   NAD [cytosol] + 3 H+ [extracellular space] + 2-Demethylmenaquinol 8 [cytosol] => 4 H+ [cytosol] + NADH [cytosol] + 2-Demethylmenaquinone 8 [cytosol]
   Genes: CP022412_2_467

18. NADH dehydrogenase (demethylmenaquinone-8 & 2.8 protons) (rxn10124_c0), EC 7.1.1.2
   3.8 H+ [cytosol] + NADH [cytosol] + 2-Demethylmenaquinone 8 [cytosol] => NAD [cytosol] + 2.8 H+ [extracellular space] + 2-Demethylmenaquinol 8 [cytosol]
   Genes: CP022412_2_467

19. NADH dehydrogenase (menaquinone-8 & 0 protons) (rxn08971_c0), EC 7.1.1.2
   H+ + NADH + Menaquinone 8 => NAD + Menaquinol 8  (cytosol)
   Genes: CP022412_2_467

20. NADH dehydrogenase (menaquinone-8 & 3 protons) (periplasm) (rxn08973_c0), EC 7.1.1.2
   NAD [cytosol] + 3 H+ [extracellular space] + Menaquinol 8 [cytosol] => 4 H+ [cytosol] + NADH [cytosol] + Menaquinone 8 [cytosol]
   Genes: CP022412_2_467

21. NADH dehydrogenase (menaquinone-8 & 2 protons) (rxn10123_c0), EC 7.1.1.2
   3 H+ [cytosol] + NADH [cytosol] + Menaquinone 8 [cytosol] => NAD [cytosol] + 2 H+ [extracellular space] + Menaquinol 8 [cytosol]
   Genes: CP022412_2_467